blankName (saracardoso/Metabolic_Models): Beta oxidation of even-chain fatty acids (mitochondrial)
Organism: Homo sapiens
59 reactions and 13 genes.

- docosanoyl-CoA + FAD => (2E)-docosenoyl-CoA + FADH2 in the mitochondria. MAR03107 (EC 1.3.8.7, 1.3.8.8, 1.3.8.9, 1.3.99.-), encoded by ACADVL or ACADL or ACADM or ACAD9.
- (2E)-docosenoyl-CoA + H2O => 3-hydroxydocosanoyl-CoA in the mitochondria. MAR03108 (EC 4.2.1.17), encoded by HADHA and EHHADH and ECHS1.
- 3-hydroxydocosanoyl-CoA + NAD+ => 3-oxodocosanoyl-CoA + H+ + NADH in the mitochondria. MAR03109 (EC 1.1.1.35, 1.1.1.211), encoded by HSD17B10 and HADHA and HADH.
- 3-oxodocosanoyl-CoA + CoA => acetyl-CoA + eicosanoyl-CoA in the mitochondria. MAR03110 (EC 2.3.1.16, 1.1.1.211), encoded by HADHA and HADHB and ACAA2.
- eicosanoyl-CoA + FAD => (2E)-eicosenoyl-CoA + FADH2 in the mitochondria. MAR03111 (EC 1.3.8.7, 1.3.8.8, 1.3.8.9, 1.3.99.-), encoded by ACADVL or ACADL or ACADM or ACAD9.
- (2E)-eicosenoyl-CoA + H2O => 3-hydroxyeicosanoyl-CoA in the mitochondria. MAR03112 (EC 4.2.1.17), encoded by HADHA and EHHADH and ECHS1.
- 3-hydroxyeicosanoyl-CoA + NAD+ => 3-oxoeicosanoyl-CoA + H+ + NADH in the mitochondria. MAR03113 (EC 1.1.1.35, 1.1.1.211), encoded by HSD17B10 and HADHA and HADH.
- 3-oxoeicosanoyl-CoA + CoA => acetyl-CoA + stearoyl-CoA in the mitochondria. MAR03114 (EC 2.3.1.16, 1.1.1.211), encoded by HADHA and HADHB and ACAA2.
- FAD + stearoyl-CoA => (2E)-octadecenoyl-CoA + FADH2 in the mitochondria. MAR03115 (EC 1.3.8.7, 1.3.8.8, 1.3.8.9, 1.3.99.-), encoded by ACADVL or ACADL or ACADM or ACAD9. Closed in the default model.
- (2E)-octadecenoyl-CoA + H2O => 3-hydroxyoctadecanoyl-CoA in the mitochondria. MAR03116 (EC 4.2.1.17), encoded by HADHA and EHHADH and ECHS1.
- 3-hydroxyoctadecanoyl-CoA + NAD+ => 3-oxooctadecanoyl-CoA + H+ + NADH in the mitochondria. MAR03117 (EC 1.1.1.35, 1.1.1.211), encoded by HSD17B10 and HADHA and HADH.
- 3-oxooctadecanoyl-CoA + CoA => acetyl-CoA + palmitoyl-CoA in the mitochondria. MAR03118 (EC 2.3.1.16, 1.1.1.211), encoded by HADHA and HADHB and ACAA2.
- FAD + palmitoyl-CoA => (2E)-hexadecenoyl-CoA + FADH2 in the mitochondria. MAR03121 (EC 1.3.8.7, 1.3.8.8, 1.3.8.9, 1.3.99.-), encoded by ACADVL or ACADL or ACADM or ACAD9. PMID 13295225, 1540149. Closed in the default model.
- (2E)-hexadecenoyl-CoA + H2O => (S)-3-hydroxyhexadecanoyl-CoA in the mitochondria. MAR03122 (EC 4.2.1.17), encoded by HADHA and EHHADH and ECHS1. PMID 8012501, 8188243, 1550553.
- (S)-3-hydroxyhexadecanoyl-CoA + NAD+ => 3-oxopalmitoyl-CoA + H+ + NADH in the mitochondria. MAR03123 (EC 1.1.1.35, 1.1.1.211), encoded by HSD17B10 and HADHA and HADH. PMID 10231530, 10329704, 1550553, 1651711, 7150615, 8188243, 8687463, 9553139.
- 3-oxopalmitoyl-CoA + CoA => acetyl-CoA + myristoyl-CoA in the mitochondria. MAR03125 (EC 2.3.1.16, 1.1.1.211), encoded by HADHA and HADHB and ACAA2. PMID 10706581, 1121274, 1679347, 3194209, 6378901, 8241273.
- FAD + myristoyl-CoA => (2E)-tetradecenoyl-CoA + FADH2 in the mitochondria. MAR03128 (EC 1.3.8.7, 1.3.8.8, 1.3.8.9, 1.3.99.-), encoded by ACADVL or ACADL or ACADM or ACAD9. PMID 13295225, 1540149. Closed in the default model.
- (2E)-tetradecenoyl-CoA + H2O => (S)-3-hydroxytetradecanoyl-CoA in the mitochondria. MAR03129 (EC 4.2.1.17), encoded by HADHA and EHHADH and ECHS1. PMID 8012501, 8188243, 1550553.
- (S)-3-hydroxytetradecanoyl-CoA + NAD+ => 3-oxotetradecanoyl-CoA + H+ + NADH in the mitochondria. MAR03130 (EC 1.1.1.35, 1.1.1.211), encoded by HSD17B10 and HADHA and HADH. PMID 10231530, 10329704, 1550553, 1651711, 7150615, 8188243, 8687463, 9553139, 1550553.
- 3-oxotetradecanoyl-CoA + CoA => acetyl-CoA + lauroyl-CoA in the mitochondria. MAR03132 (EC 2.3.1.16, 1.1.1.211), encoded by HADHA and HADHB and ACAA2. PMID 1121274, 1679347, 3194209, 6378901, 8241273, 1550553.
- FAD + lauroyl-CoA => (2E)-dodecenoyl-CoA + FADH2 in the mitochondria. MAR03135 (EC 1.3.8.7, 1.3.8.8, 1.3.8.9, 1.3.99.-), encoded by ACADVL or ACADL or ACADM or ACAD9. PMID 13295225, 1540149. Closed in the default model.
- (2E)-dodecenoyl-CoA + H2O => (S)-3-hydroxydodecanoyl-CoA in the mitochondria. MAR03136 (EC 4.2.1.17), encoded by HADHA and EHHADH and ECHS1. PMID 8012501, 8188243, 13295248.
- (S)-3-hydroxydodecanoyl-CoA + NAD+ => 3-oxododecanoyl-CoA + H+ + NADH in the mitochondria. MAR03137 (EC 1.1.1.35, 1.1.1.211), encoded by HSD17B10 and HADHA and HADH. PMID 10231530, 10329704, 1550553, 1651711, 7150615, 8188243, 8687463, 9553139, 8687463.
- 3-oxododecanoyl-CoA + CoA => acetyl-CoA + decanoyl-CoA in the mitochondria. MAR03139 (EC 2.3.1.16, 1.1.1.211), encoded by HADHA and HADHB and ACAA2. PMID 1121274, 1679347, 3194209, 6378901, 8241273, 1550553.
- decanoyl-CoA + FAD => (2E)-decenoyl-CoA + FADH2 in the mitochondria. MAR03142 (EC 1.3.8.7, 1.3.99.-), encoded by ACADM or ACAD9. PMID 13295225, 3597357.
- (2E)-decenoyl-CoA + H2O => (S)-hydroxydecanoyl-CoA in the mitochondria. MAR03143 (EC 4.2.1.17), encoded by HADHA and EHHADH and ECHS1. PMID 8012501, 8188243, 13295248.
- (S)-hydroxydecanoyl-CoA + NAD+ => 3-oxodecanoyl-CoA + H+ + NADH in the mitochondria. MAR03144 (EC 1.1.1.35, 1.1.1.211), encoded by HSD17B10 and HADHA and HADH. PMID 10231530, 10329704, 1550553, 1651711, 7150615, 8188243, 8687463, 9553139, 8687463.
- 3-oxodecanoyl-CoA + CoA => acetyl-CoA + octanoyl-CoA in the mitochondria. MAR03146 (EC 2.3.1.16, 1.1.1.211), encoded by HADHA and HADHB and ACAA2. PMID 1121274, 1679347, 3194209, 6378901, 8241273, 1550553.
- FAD + octanoyl-CoA => (2E)-octenoyl-CoA + FADH2 in the mitochondria. MAR03149 (EC 1.3.8.7, 1.3.99.-), encoded by ACADM or ACAD9. PMID 13295225, 3597357.
- (2E)-octenoyl-CoA + H2O => (S)-hydroxyoctanoyl-CoA in the mitochondria. MAR03150 (EC 4.2.1.17), encoded by HADHA and EHHADH and ECHS1. PMID 8012501, 8188243, 13295248.
- (S)-hydroxyoctanoyl-CoA + NAD+ => 3-oxooctanoyl-CoA + H+ + NADH in the mitochondria. MAR03151 (EC 1.1.1.35, 1.1.1.211), encoded by HSD17B10 and HADHA and HADH. PMID 10231530, 10329704, 1550553, 1651711, 7150615, 8188243, 8687463, 9553139, 8687463.
- 3-oxooctanoyl-CoA + CoA => acetyl-CoA + hexanoyl-CoA in the mitochondria. MAR03153 (EC 2.3.1.16, 1.1.1.211), encoded by HADHA and HADHB and ACAA2. PMID 1121274, 1679347, 3194209, 6378901, 8241273, 1550553.
- FAD + hexanoyl-CoA => (2E)-hexenoyl-CoA + FADH2 in the mitochondria. MAR03156 (EC 1.3.8.5), encoded by ACADSB. PMID 13295225, 3597357.
- (2E)-hexenoyl-CoA + H2O => (S)-hydroxyhexanoyl-CoA in the mitochondria. MAR03157 (EC 4.2.1.17), encoded by HADHA and EHHADH and ECHS1. PMID 8012501, 8188243, 13295248.
- (S)-hydroxyhexanoyl-CoA + NAD+ => 3-oxohexanoyl-CoA + H+ + NADH in the mitochondria. MAR03158 (EC 1.1.1.35, 1.1.1.211), encoded by HSD17B10 and HADHA and HADH. PMID 10231530, 10329704, 1550553, 1651711, 7150615, 8188243, 8687463, 9553139, 8687463.
- 3-oxohexanoyl-CoA + CoA => acetyl-CoA + butyryl-CoA in the mitochondria. MAR03160 (EC 2.3.1.16, 1.1.1.211), encoded by HADHA and HADHB and ACAA2. PMID 10806397, 1121274, 1679347, 1735445, 1979337, 2048733, 3194209, 6378901, 8241273, 1550553.
- (9E)-tetradecenoyl-CoA + 6 CoA + 5 FAD + 6 H2O + 6 NAD+ => 7 acetyl-CoA + 5 FADH2 + 6 H+ + 6 NADH in the mitochondria. MAR03398 (EC 4.2.1.17, 1.1.1.35, 1.1.1.211, 1.3.8.7, 1.3.8.8, 1.3.8.9, 2.3.1.16), encoded by ACAA1 or HSD17B10 or ACADVL or HADHA or ACADL or ACADM or ECHS1 or HADHB or HADH or ACAA2 or ACAD9. Closed in the default model.
- (13Z)-octadecenoyl-CoA + 8 CoA + 7 FAD + 8 H2O + 8 NAD+ => 9 acetyl-CoA + 7 FADH2 + 8 H+ + 8 NADH in the mitochondria. MAR03406 (EC 4.2.1.17, 1.1.1.35, 1.1.1.211, 1.3.8.7, 1.3.8.8, 1.3.8.9, 2.3.1.16), encoded by ACAA1 or HSD17B10 or ACADVL or HADHA or ACADL or ACADM or ECHS1 or HADHB or HADH or ACAA2 or ACAD9. Closed in the default model.
- (9E)-octadecenoyl-CoA + 8 CoA + 7 FAD + 8 H2O + 8 NAD+ => 9 acetyl-CoA + 7 FADH2 + 8 H+ + 8 NADH in the mitochondria. MAR03407 (EC 4.2.1.17, 1.1.1.35, 1.1.1.211, 1.3.8.7, 1.3.8.8, 1.3.8.9, 2.3.1.16), encoded by ACAA1 or HSD17B10 or ACADVL or HADHA or ACADL or ACADM or ECHS1 or HADHB or HADH or ACAA2 or ACAD9. Closed in the default model.
- (7Z)-octadecenoyl-CoA + 8 CoA + 7 FAD + 8 H2O + 8 NAD+ => 9 acetyl-CoA + 7 FADH2 + 8 H+ + 8 NADH in the mitochondria. MAR03408 (EC 4.2.1.17, 1.1.1.35, 1.1.1.211, 1.3.8.7, 1.3.8.8, 1.3.8.9, 2.3.1.16), encoded by ACAA1 or HSD17B10 or ACADVL or HADHA or ACADL or ACADM or ECHS1 or HADHB or HADH or ACAA2 or ACAD9. Closed in the default model.
- (6Z,9Z)-octadecadienoyl-CoA + 8 CoA + 6 FAD + 8 H2O + 8 NAD+ => 9 acetyl-CoA + 6 FADH2 + 8 H+ + 8 NADH in the mitochondria. MAR03409 (EC 4.2.1.17, 1.1.1.35, 1.1.1.211, 1.3.8.7, 1.3.8.8, 1.3.8.9, 2.3.1.16), encoded by ACAA1 or HSD17B10 or ACADVL or HADHA or ACADL or ACADM or ECHS1 or HADHB or HADH or ACAA2 or ACAD9. Closed in the default model.
- 9-eicosenoyl-CoA + 9 CoA + 8 FAD + 9 H2O + 9 NAD+ => 10 acetyl-CoA + 8 FADH2 + 9 H+ + 9 NADH in the mitochondria. MAR03411 (EC 4.2.1.17, 1.1.1.35, 1.1.1.211, 1.3.8.7, 1.3.8.8, 1.3.8.9, 2.3.1.16), encoded by ACAA1 or HSD17B10 or ACADVL or HADHA or ACADL or ACADM or ECHS1 or HADHB or HADH or ACAA2 or ACAD9. Closed in the default model.
- (8Z,11Z)-eicosadienoyl-CoA + 9 CoA + 7 FAD + 9 H2O + 9 NAD+ => 10 acetyl-CoA + 7 FADH2 + 9 H+ + 9 NADH in the mitochondria. MAR03413 (EC 4.2.1.17, 1.1.1.35, 1.1.1.211, 1.3.8.7, 1.3.8.8, 1.3.8.9, 2.3.1.16), encoded by ACAA1 or HSD17B10 or ACADVL or HADHA or ACADL or ACADM or ECHS1 or HADHB or HADH or ACAA2 or ACAD9. Closed in the default model.
- (5Z,8Z,11Z)-eicosatrienoyl-CoA + 9 CoA + 6 FAD + 9 H2O + 9 NAD+ => 10 acetyl-CoA + 6 FADH2 + 9 H+ + 9 NADH in the mitochondria. MAR03414 (EC 4.2.1.17, 1.1.1.35, 1.1.1.211, 1.3.8.7, 1.3.8.8, 1.3.8.9, 2.3.1.16), encoded by ACAA1 or HSD17B10 or ACADVL or HADHA or ACADL or ACADM or ECHS1 or HADHB or HADH or ACAA2 or ACAD9. Closed in the default model.
- (11Z)-docosenoyl-CoA + 10 CoA + 9 FAD + 10 H2O + 10 NAD+ => 11 acetyl-CoA + 9 FADH2 + 10 H+ + 10 NADH in the mitochondria. MAR03416 (EC 4.2.1.17, 1.1.1.35, 1.1.1.211, 1.3.8.7, 1.3.8.8, 1.3.8.9, 2.3.1.16), encoded by ACAA1 or HSD17B10 or ACADVL or HADHA or ACADL or ACADM or ECHS1 or HADHB or HADH or ACAA2 or ACAD9. Closed in the default model.
- (7Z,10Z,13Z,16Z)-docosatetraenoyl-CoA + 10 CoA + 6 FAD + 10 H2O + 10 NAD+ => 11 acetyl-CoA + 6 FADH2 + 10 H+ + 10 NADH in the mitochondria. MAR03421 (EC 4.2.1.17, 1.1.1.35, 1.1.1.211, 1.3.8.7, 1.3.8.8, 1.3.8.9, 2.3.1.16), encoded by ACAA1 or HSD17B10 or ACADVL or HADHA or ACADL or ACADM or ECHS1 or HADHB or HADH or ACAA2 or ACAD9. Closed in the default model.
- (4Z,7Z,10Z,13Z,16Z)-docosapentaenoyl-CoA + 10 CoA + 5 FAD + 10 H2O + 10 NAD+ => 11 acetyl-CoA + 5 FADH2 + 10 H+ + 10 NADH in the mitochondria. MAR03422 (EC 4.2.1.17, 1.1.1.35, 1.1.1.211, 1.3.8.7, 1.3.8.8, 1.3.8.9, 2.3.1.16), encoded by ACAA1 or HSD17B10 or ACADVL or HADHA or ACADL or ACADM or ECHS1 or HADHB or HADH or ACAA2 or ACAD9. Closed in the default model.
- (11Z,14Z)-eicosadienoyl-CoA + 9 CoA + 7 FAD + 9 H2O + 9 NAD+ => 10 acetyl-CoA + 7 FADH2 + 9 H+ + 9 NADH in the mitochondria. MAR03423 (EC 4.2.1.17, 1.1.1.35, 1.1.1.211, 1.3.8.7, 1.3.8.8, 1.3.8.9, 2.3.1.16), encoded by ACAA1 or HSD17B10 or ACADVL or HADHA or ACADL or ACADM or ECHS1 or HADHB or HADH or ACAA2 or ACAD9. Closed in the default model.
- (13Z,16Z)-docosadienoyl-CoA + 10 CoA + 8 FAD + 10 H2O + 10 NAD+ => 11 acetyl-CoA + 8 FADH2 + 10 H+ + 10 NADH in the mitochondria. MAR03424 (EC 4.2.1.17, 1.1.1.35, 1.1.1.211, 1.3.8.7, 1.3.8.8, 1.3.8.9, 2.3.1.16), encoded by ACAA1 or HSD17B10 or ACADVL or HADHA or ACADL or ACADM or ECHS1 or HADHB or HADH or ACAA2 or ACAD9. Closed in the default model.
- 10,13,16-docosatrienoyl-CoA + 10 CoA + 7 FAD + 10 H2O + 10 NAD+ => 11 acetyl-CoA + 7 FADH2 + 10 H+ + 10 NADH in the mitochondria. MAR03425 (EC 4.2.1.17, 1.1.1.35, 1.1.1.211, 1.3.8.7, 1.3.8.8, 1.3.8.9, 2.3.1.16), encoded by ACAA1 or HSD17B10 or ACADVL or HADHA or ACADL or ACADM or ECHS1 or HADHB or HADH or ACAA2 or ACAD9. Closed in the default model.
- 8 CoA + 5 FAD + 8 H2O + linolenoyl-CoA + 8 NAD+ => 9 acetyl-CoA + 5 FADH2 + 8 H+ + 8 NADH in the mitochondria. MAR03426 (EC 4.2.1.17, 1.1.1.35, 1.1.1.211, 1.3.8.7, 1.3.8.8, 1.3.8.9, 2.3.1.16), encoded by ACAA1 or HSD17B10 or ACADVL or HADHA or ACADL or ACADM or ECHS1 or HADHB or HADH or ACAA2 or ACAD9. Closed in the default model.
- (6Z,9Z,12Z,15Z)-octadecatetraenoyl-CoA + 8 CoA + 4 FAD + 8 H2O + 8 NAD+ => 9 acetyl-CoA + 4 FADH2 + 8 H+ + 8 NADH in the mitochondria. MAR09719 (EC 4.2.1.17, 1.1.1.35, 1.1.1.211, 1.3.8.7, 1.3.8.8, 1.3.8.9, 2.3.1.16), encoded by ACAA1 or HSD17B10 or ACADVL or HADHA or ACADL or ACADM or ECHS1 or HADHB or HADH or ACAA2 or ACAD9. Closed in the default model.
- (8Z,11Z,14Z,17Z)-eicosatetraenoyl-CoA + 9 CoA + 5 FAD + 9 H2O + 9 NAD+ => 10 acetyl-CoA + 5 FADH2 + 9 H+ + 9 NADH in the mitochondria. MAR03427 (EC 4.2.1.17, 1.1.1.35, 1.1.1.211, 1.3.8.7, 1.3.8.8, 1.3.8.9, 2.3.1.16), encoded by ACAA1 or HSD17B10 or ACADVL or HADHA or ACADL or ACADM or ECHS1 or HADHB or HADH or ACAA2 or ACAD9. Closed in the default model.
- (5Z,8Z,11Z,14Z,17Z)-eicosapentaenoyl-CoA + 9 CoA + 4 FAD + 9 H2O + 9 NAD+ => 10 acetyl-CoA + 4 FADH2 + 9 H+ + 9 NADH in the mitochondria. MAR03428 (EC 4.2.1.17, 1.1.1.35, 1.1.1.211, 1.3.8.7, 1.3.8.8, 1.3.8.9, 2.3.1.16), encoded by ACAA1 or HSD17B10 or ACADVL or HADHA or ACADL or ACADM or ECHS1 or HADHB or HADH or ACAA2 or ACAD9. Closed in the default model.
- (7Z,10Z,13Z,16Z,19Z)-docosapentaenoyl-CoA + 10 CoA + 5 FAD + 10 H2O + 10 NAD+ => 11 acetyl-CoA + 5 FADH2 + 10 H+ + 10 NADH in the mitochondria. MAR03429 (EC 4.2.1.17, 1.1.1.35, 1.1.1.211, 1.3.8.7, 1.3.8.8, 1.3.8.9, 2.3.1.16), encoded by ACAA1 or HSD17B10 or ACADVL or HADHA or ACADL or ACADM or ECHS1 or HADHB or HADH or ACAA2 or ACAD9. Closed in the default model.
- (4Z,7Z,10Z,13Z,16Z,19Z)-docosahexaenoyl-CoA + 10 CoA + 4 FAD + 10 H2O + 10 NAD+ => 11 acetyl-CoA + 4 FADH2 + 10 H+ + 10 NADH in the mitochondria. MAR03430 (EC 4.2.1.17, 1.1.1.35, 1.1.1.211, 1.3.8.7, 1.3.8.8, 1.3.8.9, 2.3.1.16), encoded by ACAA1 or HSD17B10 or ACADVL or HADHA or ACADL or ACADM or ECHS1 or HADHB or HADH or ACAA2 or ACAD9. Closed in the default model.
- (11Z,14Z,17Z)-eicosatrienoyl-CoA + 9 CoA + 6 FAD + 9 H2O + 9 NAD+ => 10 acetyl-CoA + 6 FADH2 + 9 H+ + 9 NADH in the mitochondria. MAR03431 (EC 4.2.1.17, 1.1.1.35, 1.1.1.211, 1.3.8.7, 1.3.8.8, 1.3.8.9, 2.3.1.16), encoded by ACAA1 or HSD17B10 or ACADVL or HADHA or ACADL or ACADM or ECHS1 or HADHB or HADH or ACAA2 or ACAD9. Closed in the default model.
- 13,16,19-docosatrienoyl-CoA + 10 CoA + 7 FAD + 10 H2O + 10 NAD+ => 11 acetyl-CoA + 7 FADH2 + 10 H+ + 10 NADH in the mitochondria. MAR03432 (EC 4.2.1.17, 1.1.1.35, 1.1.1.211, 1.3.8.7, 1.3.8.8, 1.3.8.9, 2.3.1.16), encoded by ACAA1 or HSD17B10 or ACADVL or HADHA or ACADL or ACADM or ECHS1 or HADHB or HADH or ACAA2 or ACAD9. Closed in the default model.
- 10,13,16,19-docosatetraenoyl-CoA + 10 CoA + 6 FAD + 10 H2O + 10 NAD+ => 11 acetyl-CoA + 6 FADH2 + 10 H+ + 10 NADH in the mitochondria. MAR03433 (EC 4.2.1.17, 1.1.1.35, 1.1.1.211, 1.3.8.7, 1.3.8.8, 1.3.8.9, 2.3.1.16), encoded by ACAA1 or HSD17B10 or ACADVL or HADHA or ACADL or ACADM or ECHS1 or HADHB or HADH or ACAA2 or ACAD9. Closed in the default model.

Genes: ACADVL, ACADL, ACADM, ACAD9, HADHA, EHHADH, ECHS1, HSD17B10, HADH, HADHB, ACAA2, ACADSB, ACAA1